Reactions with no subsystem in Kutzneria viridogrisea DSM 43870 (part 2 of 2)
Subsystem of KBase model GCF_000525635.1, a genome-scale metabolic model of Kutzneria viridogrisea DSM 43870. It holds 236 reactions and 376 genes.

reaction | equation | compartment | EC | gene rule | PMID
14-methyl-3-oxo-hexa-decanoyl-ACP:NADP+ oxidoreductase | NADPH + H+ + 14-methyl-3-oxo-hexa-decanoyl-ACP <-> NADP + 14-methyl-3-hydroxy-hexa-decanoyl-ACP | cytosol | 1.1.1.0 | KALB_RS42720 and KALB_RS12475 and KALB_RS25175 and KALB_RS18930 and KALB_RS05575 and KALB_RS18570 and KALB_RS10460 and KALB_RS03390 and KALB_RS29475 and KALB_RS16950 and KALB_RS37630 and KALB_RS06895 and KALB_RS27750 and KALB_RS10985 and KALB_RS11310 and KALB_RS31570 and KALB_RS10795 and KALB_RS35415 and KALB_RS08665 and KALB_RS14830 and KALB_RS20075 and KALB_RS28690 and KALB_RS10765 and KALB_RS27645 and KALB_RS09270 and KALB_RS30630 and KALB_RS28930 and KALB_RS30790 and KALB_RS42955 and KALB_RS03515 and KALB_RS09015 and KALB_RS41385 and KALB_RS29535 and KALB_RS31970 and KALB_RS07990 and KALB_RS30415 and KALB_RS10605 | -
14-methyl-3-hydroxy-hexa-decanoyl-ACP hydro-lyase | 14-methyl-3-hydroxy-hexa-decanoyl-ACP -> H2O + 14-methyl-trans-hexa-dec-2-enoyl-ACP | cytosol | 4.2.1.0 | - | -
14-methyl-trans-hexa-dec-2-enoyl-ACP:NADP+ oxidoreductase (A-specific) | NADPH + H+ + 14-methyl-trans-hexa-dec-2-enoyl-ACP -> NADP + 14-methyl-hexa-decanoyl-ACP | cytosol | 1.3.1.0 | KALB_RS38445 | -
14-methyl-trans-hexa-dec-2-enoyl-ACP:NAD+ oxidoreductase (A-specific) | NADH + H+ + 14-methyl-trans-hexa-dec-2-enoyl-ACP -> NAD + 14-methyl-hexa-decanoyl-ACP | cytosol | 1.3.1.0 | KALB_RS14835 | -
12-methyl-trans-tetra-dec-2-enoyl-ACP:NADP+ oxidoreductase (A-specific) | NADPH + H+ + 12-methyl-trans-tetra-dec-2-enoyl-ACP -> NADP + 12-methyl-tetra-decanoyl-ACP | cytosol | 1.3.1.0 | KALB_RS38445 | -
10-methyl-trans-dodec-2-enoyl-ACP:NAD+ oxidoreductase (A-specific) | NADH + H+ + 10-methyl-trans-dodec-2-enoyl-ACP -> NAD + 10-methyl-dodecanoyl-ACP | cytosol | 1.3.1.0 | KALB_RS14835 | -
8-methyl-trans-dec-2-enoyl-ACP:NADP+ oxidoreductase (A-specific) | NADPH + H+ + 8-methyl-trans-dec-2-enoyl-ACP -> NADP + 8-methyl-decanoyl-ACP | cytosol | 1.3.1.0 | KALB_RS38445 | -
6-methyl-trans-oct-2-enoyl-ACP:NADP+ oxidoreductase (A-specific) | NADPH + H+ + 6-methyl-trans-oct-2-enoyl-ACP -> NADP + 6-methyl-octanoyl-ACP | cytosol | 1.3.1.0 | KALB_RS38445 | -
4-methyl-trans-hex-2-enoyl-ACP:NAD+ oxidoreductase (A-specific) | NADH + H+ + 4-methyl-trans-hex-2-enoyl-ACP -> NAD + 4-methyl-hexanoyl-ACP | cytosol | 1.3.1.0 | KALB_RS14835 | -
anteisoheptadecanoyl-lipoteichoic acid synthesis (n=24), linked, N-acetylglucosamine substituted | 24 UDP-N-acetylglucosamine + Anteisoheptadecanoyllipoteichoic acid (n=24), linked, unsubstituted <-> 24 UDP + Anteisoheptadecanoyllipoteichoic acid (n=24), linked, N-acetyl-D-glucosamine | cytosol | 2.7.8.- | KALB_RS37420 and KALB_RS09835 | -
citrate hydroxymutase | Citrate <-> Isocitrate | cytosol | 4.2.1.3 | KALB_RS14665 | -
DNA replication | -> DNA replication | cytosol | - | KALB_RS00005 and KALB_RS31585 and KALB_RS36545 and KALB_RS39945 and KALB_RS08510 and KALB_RS31590 and KALB_RS00035 and KALB_RS00030 and KALB_RS34795 and KALB_RS01205 and KALB_RS00010 and KALB_RS24825 and KALB_RS39735 and KALB_RS07405 and KALB_RS29225 and KALB_RS01530 and KALB_RS01695 and KALB_RS43110 and KALB_RS01710 and KALB_RS21510 and KALB_RS04395 and KALB_RS08060 and KALB_RS33355 and KALB_RS29745 | -
rxn12008 | Isopentenyldiphosphate + all-trans-Heptaprenyl diphosphate -> PPi + H+ + Farnesylfarnesylgeraniol | cytosol | 2.5.1.- | KALB_RS40730 | -
(E)-octaprenyl-diphosphate:isopentenyl-diphosphate octaprenyltranstransferase | Isopentenyldiphosphate + Farnesylfarnesylgeraniol -> PPi + H+ + Solanesyl diphosphate | cytosol | 2.5.1.-, 2.5.1.84, 2.5.1.85 | KALB_RS40730 | -
aminopeptidase | H2O + gly-asp-L <-> Glycine + L-Aspartate | cytosol | 3.4.13.18 | (KALB_RS35730 and KALB_RS01320 and KALB_RS11805 and KALB_RS40315) or (KALB_RS09580 and KALB_RS04720) or KALB_RS07535 | -
Gly-Phe aminopeptidase | H2O + Gly-Phe <-> Glycine + L-Phenylalanine | cytosol | 3.4.11.2 | (KALB_RS11805 and KALB_RS01320 and KALB_RS40315 and KALB_RS35730) or (KALB_RS09580 and KALB_RS04720) or KALB_RS07535 | -
aminopeptidase | H2O + L-alanylglycine <-> Glycine + L-Alanine | cytosol | 3.4.13.18 | (KALB_RS11805 and KALB_RS01320 and KALB_RS40315 and KALB_RS35730) or (KALB_RS09580 and KALB_RS04720) or KALB_RS07535 | -
Gly-Try aminopeptidase | H2O + Gly-Tyr <-> Glycine + L-Tyrosine | cytosol | 3.4.11.2 | (KALB_RS11805 and KALB_RS01320 and KALB_RS40315 and KALB_RS35730) or (KALB_RS09580 and KALB_RS04720) or KALB_RS07535 | -
aminopeptidase | H2O + Gly-Gln <-> Glycine + L-Glutamine | cytosol | 3.4.13.18 | (KALB_RS35730 and KALB_RS01320 and KALB_RS11805 and KALB_RS40315) or (KALB_RS09580 and KALB_RS04720) or KALB_RS07535 | -
Gly-Cys aminopeptidase | H2O + Gly-Cys <-> Glycine + L-Cysteine | cytosol | 3.4.11.2 | (KALB_RS35730 and KALB_RS01320 and KALB_RS11805 and KALB_RS40315) or (KALB_RS09580 and KALB_RS04720) or KALB_RS07535 | -
methionyl aminopeptidase | H2O + gly-glu-L <-> L-Glutamate + Glycine | cytosol | - | (KALB_RS11805 and KALB_RS01320 and KALB_RS40315 and KALB_RS35730) or (KALB_RS09580 and KALB_RS04720) or KALB_RS07535 | -
10-Formyltetrahydrofolate:L-glutamate ligase (ADP-forming) | ATP + L-Glutamate + 10-Formyltetrahydrofolate -> ADP + Phosphate + H+ + 10-Formyl-THF-L-glutamate | cytosol | 6.3.2.12, 6.3.2.17 | KALB_RS07835 | -
methionyl aminopeptidase | H2O + ala-L-glu-L <-> L-Glutamate + L-Alanine | cytosol | - | (KALB_RS35730 and KALB_RS01320 and KALB_RS11805 and KALB_RS40315) or (KALB_RS09580 and KALB_RS04720) or KALB_RS07535 | -
4-Hydroxy-L-glutamate:2-oxoglutarate aminotransferase | 2-Oxoglutarate + 4-Hydroxy-L-glutamate <-> L-Glutamate + 4-Hydroxy-2-oxoglutarate | cytosol | 2.6.1.23 | KALB_RS24705 and KALB_RS21220 and KALB_RS32040 and KALB_RS10725 and KALB_RS37765 and KALB_RS04400 and KALB_RS40590 and KALB_RS24880 and KALB_RS41350 and KALB_RS34200 and KALB_RS41365 and KALB_RS12195 and KALB_RS07050 and KALB_RS15585 | -
gamma-glutamyltranspeptidase family protein | L-Glutamate + H+ + L-3-Cyanoalanine -> H2O + CO2 + gamma-Glutamyl-3-aminopropiononitrile | cytosol | 2.3.2.2 | KALB_RS12445 and KALB_RS13730 and KALB_RS00290 | -
methionyl aminopeptidase | H2O + ala-L-Thr-L <-> L-Alanine + L-Threonine | cytosol | - | (KALB_RS35730 and KALB_RS01320 and KALB_RS11805 and KALB_RS40315) or (KALB_RS09580 and KALB_RS04720) or KALB_RS07535 | -
aminopeptidase | H2O + Ala-Gln <-> L-Alanine + L-Glutamine | cytosol | 3.4.13.18 | (KALB_RS35730 and KALB_RS01320 and KALB_RS11805 and KALB_RS40315) or (KALB_RS09580 and KALB_RS04720) or KALB_RS07535 | -
aminopeptidase | H2O + ala-L-asp-L <-> L-Alanine + L-Aspartate | cytosol | 3.4.13.18 | (KALB_RS35730 and KALB_RS01320 and KALB_RS11805 and KALB_RS40315) or (KALB_RS09580 and KALB_RS04720) or KALB_RS07535 | -
aminopeptidase | H2O + Ala-His <-> L-Alanine + L-Histidine | cytosol | 3.4.13.18 | (KALB_RS35730 and KALB_RS01320 and KALB_RS11805 and KALB_RS40315) or (KALB_RS09580 and KALB_RS04720) or KALB_RS07535 | -
methionyl aminopeptidase | H2O + H+ + met-L-ala-L <-> L-Alanine + L-Methionine | cytosol | - | (KALB_RS11805 and KALB_RS01320 and KALB_RS40315 and KALB_RS35730) or (KALB_RS09580 and KALB_RS04720) or KALB_RS07535 | -
aminopeptidase | H2O + Gly-Met <-> Glycine + L-Methionine | cytosol | 3.4.13.18 | (KALB_RS35730 and KALB_RS01320 and KALB_RS11805 and KALB_RS40315) or (KALB_RS09580 and KALB_RS04720) or KALB_RS07535 | -
Gly-Leu aminopeptidase | H2O + Gly-Leu <-> Glycine + L-Leucine | cytosol | 3.4.11.2 | (KALB_RS35730 and KALB_RS01320 and KALB_RS11805 and KALB_RS40315) or (KALB_RS09580 and KALB_RS04720) or KALB_RS07535 | -
methionyl aminopeptidase | H2O + gly-asn-L <-> Glycine + L-Asparagine | cytosol | - | (KALB_RS35730 and KALB_RS01320 and KALB_RS11805 and KALB_RS40315) or (KALB_RS09580 and KALB_RS04720) or KALB_RS07535 | -
isopentadecanoyl-lipoteichoic acid synthesis (n=24), linked, glucose substituted | 24 UDP-glucose + Isopentadecanoyllipoteichoic acid (n=24), linked, unsubstituted <-> 24 UDP + Isopentadecanoyllipoteichoic acid (n=24), linked, glucose substituted | cytosol | 2.4.1.52 | KALB_RS09755 | -
14-methyl-trans-pentadec-2-enoyl-ACP:NADP+ oxidoreductase (A-specific) | NADPH + H+ + 14-methyl-trans-pentadec-2-enoyl-ACP -> NADP + 14-methyl-pentadecanoyl-ACP | cytosol | 1.3.1.0 | KALB_RS38445 | -
10-methyl-trans-undec-2-enoyl-ACP:NADP+ oxidoreductase (A-specific) | NADPH + H+ + 10-methyl-trans-undec-2-enoyl-ACP -> NADP + 10-methyl-undecanoyl-ACP | cytosol | 1.3.1.0 | KALB_RS38445 | -
10-methyl-undecanoyl-ACP:malonyl-[acyl-carrier-protein] C-acyltransferase (decarboxylating) | Malonyl-acyl-carrierprotein- + 10-methyl-undecanoyl-ACP -> CO2 + ACP + 12-methyl-3-oxo-tridecanoyl-ACP | cytosol | 2.3.1.0 | KALB_RS30800 and KALB_RS28960 and KALB_RS09065 and KALB_RS11560 and KALB_RS28945 and KALB_RS30810 and KALB_RS14945 and KALB_RS11115 and KALB_RS17785 and KALB_RS30760 and KALB_RS09075 and KALB_RS30795 | -
12-methyl-3-oxo-tridecanoyl-ACP:NADP+ oxidoreductase | NADPH + H+ + 12-methyl-3-oxo-tridecanoyl-ACP <-> NADP + 12-methyl-3-hydroxy-tridecanoyl-ACP | cytosol | 1.1.1.0 | KALB_RS42720 and KALB_RS12475 and KALB_RS25175 and KALB_RS18930 and KALB_RS05575 and KALB_RS18570 and KALB_RS10460 and KALB_RS03390 and KALB_RS29475 and KALB_RS16950 and KALB_RS37630 and KALB_RS06895 and KALB_RS27750 and KALB_RS10985 and KALB_RS11310 and KALB_RS31570 and KALB_RS10795 and KALB_RS35415 and KALB_RS08665 and KALB_RS14830 and KALB_RS20075 and KALB_RS28690 and KALB_RS10765 and KALB_RS27645 and KALB_RS09270 and KALB_RS28930 and KALB_RS30630 and KALB_RS30790 and KALB_RS42955 and KALB_RS03515 and KALB_RS29535 and KALB_RS41385 and KALB_RS09015 and KALB_RS31970 and KALB_RS07990 and KALB_RS30415 and KALB_RS10605 | -
NAD kinase (dTTP) | NAD + TTP <-> NADP + H+ + dTDP | cytosol | 2.7.1.23 | KALB_RS31640 and KALB_RS28775 | -
palmitoyl-lipoteichoic acid synthesis (n=24), linked, N-acetylglucosamine substituted | 24 UDP-N-acetylglucosamine + Palmitoyllipoteichoic acid (n=24), linked, unsubstituted <-> 24 UDP + Palmitoyllipoteichoic acid (n=24), linked, N-acetyl-D-glucosamine | cytosol | 2.7.8.- | KALB_RS37420 and KALB_RS09835 | -
methionyl aminopeptidase | H2O + gly-pro-L -> Glycine + L-Proline | cytosol | - | (KALB_RS11805 and KALB_RS01320 and KALB_RS40315 and KALB_RS35730) or (KALB_RS09580 and KALB_RS04720) or KALB_RS07535 | -
(S)-2-methylbutanoyl-CoA:oxygen 2,3-oxidoreductase | O2 + 2 2-Methylbutyryl-CoA -> 2 H2O + 2 Tiglyl-CoA | cytosol | 1.3.99.2 | (KALB_RS15375 and KALB_RS10975 and KALB_RS03120 and KALB_RS24735) or (KALB_RS25220 and KALB_RS33365 and KALB_RS27105 and KALB_RS25195 and KALB_RS39010 and KALB_RS34180 and KALB_RS28920 and KALB_RS10745 and KALB_RS15465) | -
FACOAL150(anteiso) | ATP + CoA + fa4 -> PPi + AMP + fa4coa | cytosol | 6.2.1.3 | KALB_RS30465 and KALB_RS07305 and KALB_RS11830 and KALB_RS02850 and KALB_RS10950 and KALB_RS38450 and KALB_RS30670 and KALB_RS15765 and KALB_RS29360 and KALB_RS43845 and KALB_RS27140 and KALB_RS09765 and KALB_RS14730 and KALB_RS37840 and KALB_RS19485 and KALB_RS19555 and KALB_RS29020 and KALB_RS23385 and KALB_RS11125 and KALB_RS31890 and KALB_RS08960 and KALB_RS28860 and KALB_RS19215 and KALB_RS38135 and KALB_RS28510 and KALB_RS18155 and KALB_RS16880 and KALB_RS06890 and KALB_RS30605 and KALB_RS30575 and KALB_RS16120 and KALB_RS30240 and KALB_RS11100 and KALB_RS40135 and KALB_RS03905 and KALB_RS20445 and KALB_RS12805 and KALB_RS23480 and KALB_RS07310 and KALB_RS30140 and KALB_RS30975 and KALB_RS02215 and KALB_RS25185 and KALB_RS30965 and KALB_RS27640 and KALB_RS23395 and KALB_RS43850 and KALB_RS12775 and KALB_RS02220 and KALB_RS15915 and KALB_RS16860 and KALB_RS28005 and KALB_RS28450 and KALB_RS16395 and KALB_RS19325 and KALB_RS08975 and KALB_RS33155 and KALB_RS41085 | -
8-methyl-trans-non-2-enoyl-ACP:NADP+ oxidoreductase (A-specific) | NADPH + H+ + 8-methyl-trans-non-2-enoyl-ACP -> NADP + 8-methyl-nonanoyl-ACP | cytosol | 1.3.1.0 | KALB_RS38445 | -
8-methyl-nonanoyl-ACP:malonyl-[acyl-carrier-protein] C-acyltransferase (decarboxylating) | Malonyl-acyl-carrierprotein- + 8-methyl-nonanoyl-ACP -> CO2 + ACP + 10-methyl-3-oxo-undecanoyl-ACP | cytosol | 2.3.1.0 | KALB_RS30800 and KALB_RS28960 and KALB_RS09065 and KALB_RS11560 and KALB_RS28945 and KALB_RS14945 and KALB_RS30810 and KALB_RS17785 and KALB_RS11115 and KALB_RS30760 and KALB_RS09075 and KALB_RS30795 | -
10-methyl-3-oxo-undecanoyl-ACP:NADP+ oxidoreductase | NADPH + H+ + 10-methyl-3-oxo-undecanoyl-ACP <-> NADP + 10-methyl-3-hydroxy-undecanoyl-ACP | cytosol | 1.1.1.0 | KALB_RS42720 and KALB_RS12475 and KALB_RS25175 and KALB_RS18930 and KALB_RS05575 and KALB_RS18570 and KALB_RS10460 and KALB_RS03390 and KALB_RS29475 and KALB_RS16950 and KALB_RS37630 and KALB_RS06895 and KALB_RS27750 and KALB_RS10985 and KALB_RS11310 and KALB_RS31570 and KALB_RS10795 and KALB_RS35415 and KALB_RS08665 and KALB_RS14830 and KALB_RS20075 and KALB_RS28690 and KALB_RS10765 and KALB_RS27645 and KALB_RS09270 and KALB_RS28930 and KALB_RS30630 and KALB_RS30790 and KALB_RS42955 and KALB_RS03515 and KALB_RS29535 and KALB_RS41385 and KALB_RS09015 and KALB_RS31970 and KALB_RS07990 and KALB_RS30415 and KALB_RS10605 | -
6-methyl-trans-hept-2-enoyl-ACP:NADP+ oxidoreductase (A-specific) | NADPH + H+ + 6-methyl-trans-hept-2-enoyl-ACP -> NADP + 6-methyl-heptanoyl-ACP | cytosol | 1.3.1.0 | KALB_RS38445 | -
6-methyl-heptanoyl-ACP:malonyl-[acyl-carrier-protein] C-acyltransferase (decarboxylating) | Malonyl-acyl-carrierprotein- + 6-methyl-heptanoyl-ACP -> CO2 + ACP + 8-methyl-3-oxo-nonanoyl-ACP | cytosol | 2.3.1.0 | KALB_RS30800 and KALB_RS28960 and KALB_RS09065 and KALB_RS11560 and KALB_RS28945 and KALB_RS30810 and KALB_RS14945 and KALB_RS17785 and KALB_RS11115 and KALB_RS30760 and KALB_RS09075 and KALB_RS30795 | -
8-methyl-3-oxo-nonanoyl-ACP:NADP+ oxidoreductase | NADPH + H+ + 8-methyl-3-oxo-nonanoyl-ACP <-> NADP + 8-methyl-3-hydroxy-nonanoyl-ACP | cytosol | 1.1.1.0 | KALB_RS42720 and KALB_RS12475 and KALB_RS25175 and KALB_RS18930 and KALB_RS05575 and KALB_RS18570 and KALB_RS10460 and KALB_RS03390 and KALB_RS29475 and KALB_RS16950 and KALB_RS37630 and KALB_RS06895 and KALB_RS27750 and KALB_RS10985 and KALB_RS11310 and KALB_RS31570 and KALB_RS10795 and KALB_RS35415 and KALB_RS08665 and KALB_RS14830 and KALB_RS20075 and KALB_RS28690 and KALB_RS10765 and KALB_RS27645 and KALB_RS09270 and KALB_RS28930 and KALB_RS30630 and KALB_RS30790 and KALB_RS42955 and KALB_RS03515 and KALB_RS29535 and KALB_RS09015 and KALB_RS41385 and KALB_RS31970 and KALB_RS07990 and KALB_RS30415 and KALB_RS10605 | -
anteisopentadecanoyl-lipoteichoic acid synthesis (n=24), linked, N-acetylglucosamine substituted | 24 UDP-N-acetylglucosamine + Anteisopentadecanoyllipoteichoic acid (n=24), linked, unsubstituted <-> 24 UDP + Anteisopentadecanoyllipoteichoic acid (n=24), linked, N-acetyl-D-glucosamine | cytosol | 2.7.8.- | KALB_RS37420 and KALB_RS09835 | -
NCAIR synthetase and NCAIR mutase | ATP + H2CO3 + AIR -> ADP + Phosphate + H+ + 5'-Phosphoribosyl-4-carboxy-5-aminoimidazole | cytosol | - | KALB_RS39020 and KALB_RS39025 | -
FMN-dependent monooxygenase (hexanesulfonate) | O2 + FMNH2 + hexanesulfonate -> H2O + FMN + H+ + Sulfite + hexanal | cytosol | - | KALB_RS11000 and KALB_RS42250 | -
sulphite reductase | 3 H2O + H2S + 3 Oxidizedferredoxin <-> 6 H+ + Sulfite + 3 Reducedferredoxin | cytosol | 1.8.7.1 | KALB_RS08305 | -
14-methyl-trans-pentadec-2-enoyl-ACP:NAD+ oxidoreductase (A-specific) | NADH + H+ + 14-methyl-trans-pentadec-2-enoyl-ACP -> NAD + 14-methyl-pentadecanoyl-ACP | cytosol | 1.3.1.0 | KALB_RS14835 | -
4-amino-5-hydroxymethyl-2-methylpyrimidine synthetase | H2O + AIR <-> 0.5 O2 + Phosphate + H+ + Glycolaldehyde + Toxopyrimidine | cytosol | - | KALB_RS02555 | -
Acetyl-CoA:carbon-dioxide ligase (ADP-forming) | Acetyl-CoA + Carboxybiotin-carboxyl-carrier protein -> Malonyl-CoA + Holo-[carboxylase] | cytosol | 6.4.1.2 | KALB_RS39145 | -
10-methyl-trans-undec-2-enoyl-ACP:NAD+ oxidoreductase (A-specific) | NADH + H+ + 10-methyl-trans-undec-2-enoyl-ACP -> NAD + 10-methyl-undecanoyl-ACP | cytosol | 1.3.1.0 | KALB_RS14835 | -
6-methyl-trans-hept-2-enoyl-ACP:NAD+ oxidoreductase (A-specific) | NADH + H+ + 6-methyl-trans-hept-2-enoyl-ACP -> NAD + 6-methyl-heptanoyl-ACP | cytosol | 1.3.1.0 | KALB_RS14835 | -
guanylate kinase (GMP:dATP) | H+ + dATP + GMP <-> GDP + dADP | cytosol | - | KALB_RS13665 | -
RNA transcription | -> RNA transcription | cytosol | - | KALB_RS37550 and KALB_RS40470 and KALB_RS35910 and KALB_RS43510 and KALB_RS36115 and KALB_RS16525 and KALB_RS33650 and KALB_RS40475 and KALB_RS40280 and KALB_RS35385 and KALB_RS43410 | -
anteisoheptadecanoyl-lipoteichoic acid synthesis (n=24), linked, glucose substituted | 24 UDP-glucose + Anteisoheptadecanoyllipoteichoic acid (n=24), linked, unsubstituted <-> 24 UDP + Anteisoheptadecanoyllipoteichoic acid (n=24), linked, glucose substituted | cytosol | 2.4.1.52 | KALB_RS09755 | -
alpha-N-arabinofuranosidase | 2 H2O + Arabinan -> 3 L-Arabinose | cytosol | 3.2.1.55 | KALB_RS34130 | -
Ferrocytochrome-c:oxygen oxidoreductase | O2 + 4 H+ + 4 Cytochrome c2+ <-> 2 H2O + 4 Cytochrome c3+ | cytosol | 1.7.2.1, 1.9.3.1 | KALB_RS09660 or (KALB_RS06080 and KALB_RS23205) or KALB_RS09695 | -
N-(omega)-Hydroxyarginine,NADPH:oxygen oxidoreductase | NADPH + O2 + 2 N-(omega)-Hydroxyarginine <-> NADP + 5 H+ + 2 Citrulline + 2 NO | cytosol | 1.14.13.39 | KALB_RS34220 | -
aldehyde dehydrogenase (aminoacetaldehyde, NAD) | H2O + NAD + Aminoacetaldehyde -> NADH + Glycine + 2 H+ | cytosol | - | KALB_RS06095 and KALB_RS39380 and KALB_RS16945 and KALB_RS23320 and KALB_RS07545 and KALB_RS28070 and KALB_RS10255 and KALB_RS05860 and KALB_RS29565 and KALB_RS39375 and KALB_RS11815 and KALB_RS28000 and KALB_RS30380 and KALB_RS40025 and KALB_RS37215 | -
aminopeptidase | H2O + Ala-Leu -> L-Alanine + L-Leucine | cytosol | 3.4.13.18 | (KALB_RS35730 and KALB_RS01320 and KALB_RS11805 and KALB_RS40315) or (KALB_RS09580 and KALB_RS04720) or KALB_RS07535 | -
myristoyl-lipoteichoic acid synthesis (n=24), linked, glucose substituted | 24 UDP-glucose + Myristoyllipoteichoic acid (n=24), linked, unsubstituted <-> 24 UDP + Myristoyllipoteichoic acid (n=24), linked, glucose substituted | cytosol | 2.4.1.52 | KALB_RS09755 | -
FACOAL170(anteiso) | ATP + CoA + fa12 -> PPi + AMP + fa12coa | cytosol | 6.2.1.3 | KALB_RS30465 and KALB_RS07305 and KALB_RS11830 and KALB_RS02850 and KALB_RS10950 and KALB_RS38450 and KALB_RS30670 and KALB_RS15765 and KALB_RS29360 and KALB_RS43845 and KALB_RS27140 and KALB_RS37840 and KALB_RS09765 and KALB_RS14730 and KALB_RS19555 and KALB_RS19485 and KALB_RS29020 and KALB_RS11125 and KALB_RS23385 and KALB_RS31890 and KALB_RS08960 and KALB_RS28860 and KALB_RS19215 and KALB_RS38135 and KALB_RS28510 and KALB_RS18155 and KALB_RS16880 and KALB_RS06890 and KALB_RS30605 and KALB_RS30240 and KALB_RS30575 and KALB_RS11100 and KALB_RS40135 and KALB_RS03905 and KALB_RS20445 and KALB_RS12805 and KALB_RS23480 and KALB_RS07310 and KALB_RS30140 and KALB_RS30975 and KALB_RS02215 and KALB_RS25185 and KALB_RS30965 and KALB_RS27640 and KALB_RS23395 and KALB_RS43850 and KALB_RS12775 and KALB_RS02220 and KALB_RS15915 and KALB_RS16860 and KALB_RS28005 and KALB_RS28450 and KALB_RS16395 and KALB_RS19325 and KALB_RS41085 and KALB_RS08975 and KALB_RS33155 and KALB_RS16120 | -
Protein biosynthesis | -> Protein biosynthesis | cytosol | - | KALB_RS00705 and KALB_RS13740 and KALB_RS43120 and KALB_RS37460 and KALB_RS40200 and KALB_RS40390 and KALB_RS40275 and KALB_RS07070 and KALB_RS40415 and KALB_RS40385 and KALB_RS36120 and KALB_RS03860 and KALB_RS03555 and KALB_RS36510 and KALB_RS08825 and KALB_RS32230 and KALB_RS03585 and KALB_RS40300 and KALB_RS43115 and KALB_RS40395 and KALB_RS40295 and KALB_RS37500 and KALB_RS40350 and KALB_RS40345 and KALB_RS12075 and KALB_RS36375 and KALB_RS07920 and KALB_RS40450 and KALB_RS07925 and KALB_RS43515 and KALB_RS18770 and KALB_RS31785 and KALB_RS31680 and KALB_RS03580 and KALB_RS01925 and KALB_RS40375 and KALB_RS08065 and KALB_RS40430 and KALB_RS04565 and KALB_RS40365 and KALB_RS27910 and KALB_RS40555 and KALB_RS07820 and KALB_RS31800 and KALB_RS40400 and KALB_RS40425 and KALB_RS40405 and KALB_RS43385 and KALB_RS35925 and KALB_RS40360 and KALB_RS13500 and KALB_RS40565 and KALB_RS31780 and KALB_RS40410 and KALB_RS13360 and KALB_RS07825 and KALB_RS34880 and KALB_RS03570 and KALB_RS40195 and KALB_RS40370 and KALB_RS36520 and KALB_RS13430 and KALB_RS40355 and KALB_RS40335 and KALB_RS31830 and KALB_RS02135 and KALB_RS03565 and KALB_RS40445 and KALB_RS40285 and KALB_RS32405 and KALB_RS43105 and KALB_RS27905 and KALB_RS31795 and KALB_RS40330 and KALB_RS35850 and KALB_RS08995 and KALB_RS35320 and KALB_RS30700 and KALB_RS40550 and KALB_RS40420 and KALB_RS36220 and KALB_RS35905 and KALB_RS40380 and KALB_RS40340 and KALB_RS40605 and KALB_RS01825 and KALB_RS36525 and KALB_RS03560 and KALB_RS40290 | -
Octodecanoyl-ACP:NADP+ oxidoreductase (A-specific) | NADPH + H+ + trans-Octodec-2-enoyl-ACP -> NADP + Octodecanoyl-ACP | cytosol | 1.3.1.0 | KALB_RS38445 | -
4-methyl-trans-pent-2-enoyl-ACP:NADP+ oxidoreductase (A-specific) | NADPH + H+ + 4-methyl-trans-pent-2-enoyl-ACP -> NADP + 4-methyl-pentanoyl-ACP | cytosol | 1.3.1.0 | KALB_RS38445 | -
4-methyl-pentanoyl-ACP:malonyl-[acyl-carrier-protein] C-acyltransferase (decarboxylating) | Malonyl-acyl-carrierprotein- + 4-methyl-pentanoyl-ACP -> CO2 + ACP + 6-methyl-3-oxo-heptanoyl-ACP | cytosol | 2.3.1.0 | KALB_RS30800 and KALB_RS28960 and KALB_RS09065 and KALB_RS11560 and KALB_RS28945 and KALB_RS30810 and KALB_RS14945 and KALB_RS17785 and KALB_RS11115 and KALB_RS30760 and KALB_RS09075 and KALB_RS30795 | -
6-methyl-3-oxo-heptanoyl-ACP:NADP+ oxidoreductase | NADPH + H+ + 6-methyl-3-oxo-heptanoyl-ACP <-> NADP + 6-methyl-3-hydroxy-heptanoyl-ACP | cytosol | 1.1.1.0 | KALB_RS42720 and KALB_RS12475 and KALB_RS25175 and KALB_RS18930 and KALB_RS05575 and KALB_RS18570 and KALB_RS10460 and KALB_RS03390 and KALB_RS29475 and KALB_RS16950 and KALB_RS37630 and KALB_RS06895 and KALB_RS27750 and KALB_RS10985 and KALB_RS11310 and KALB_RS31570 and KALB_RS10795 and KALB_RS35415 and KALB_RS08665 and KALB_RS14830 and KALB_RS20075 and KALB_RS28690 and KALB_RS10765 and KALB_RS27645 and KALB_RS09270 and KALB_RS28930 and KALB_RS30630 and KALB_RS30790 and KALB_RS42955 and KALB_RS03515 and KALB_RS29535 and KALB_RS41385 and KALB_RS09015 and KALB_RS31970 and KALB_RS07990 and KALB_RS30415 and KALB_RS10605 | -
12-methyl-trans-tridec-2-enoyl-ACP:NADP+ oxidoreductase (A-specific) | NADPH + H+ + 12-methyl-trans-tridec-2-enoyl-ACP -> NADP + 12-methyl-tridecanoyl-ACP | cytosol | 1.3.1.0 | KALB_RS38445 | -
12-methyl-tridecanoyl-ACP:malonyl-[acyl-carrier-protein] C-acyltransferase (decarboxylating) | Malonyl-acyl-carrierprotein- + 12-methyl-tridecanoyl-ACP -> CO2 + ACP + 14-methyl-3-oxo-pentadecanoyl-ACP | cytosol | 2.3.1.0 | KALB_RS30800 and KALB_RS28960 and KALB_RS09065 and KALB_RS11560 and KALB_RS28945 and KALB_RS14945 and KALB_RS30810 and KALB_RS17785 and KALB_RS11115 and KALB_RS30760 and KALB_RS09075 and KALB_RS30795 | -
14-methyl-3-oxo-pentadecanoyl-ACP:NADP+ oxidoreductase | NADPH + H+ + 14-methyl-3-oxo-pentadecanoyl-ACP <-> NADP + 14-methyl-3-hydroxy-pentadecanoyl-ACP | cytosol | 1.1.1.0 | KALB_RS42720 and KALB_RS12475 and KALB_RS25175 and KALB_RS18930 and KALB_RS05575 and KALB_RS18570 and KALB_RS10460 and KALB_RS03390 and KALB_RS29475 and KALB_RS16950 and KALB_RS37630 and KALB_RS06895 and KALB_RS27750 and KALB_RS10985 and KALB_RS11310 and KALB_RS31570 and KALB_RS10795 and KALB_RS35415 and KALB_RS08665 and KALB_RS14830 and KALB_RS20075 and KALB_RS28690 and KALB_RS10765 and KALB_RS27645 and KALB_RS09270 and KALB_RS30630 and KALB_RS28930 and KALB_RS30790 and KALB_RS42955 and KALB_RS03515 and KALB_RS09015 and KALB_RS41385 and KALB_RS29535 and KALB_RS31970 and KALB_RS07990 and KALB_RS30415 and KALB_RS10605 | -
Poly(glycerol-phosphate) alpha-glucosyltransferase | 45 UDP-glucose + Prenol-45n teichoic acid <-> 45 UDP + Prenol-45n teichoic acid-glucose substituted | cytosol | 2.4.1.52 | KALB_RS09755 | -
FMNH2-dependent monooxygenase (butanesulfonate) | O2 + FMNH2 + butanesulfonate -> H2O + FMN + H+ + Sulfite + Butanal | cytosol | 1.14.14.5 | KALB_RS11000 and KALB_RS42250 | -
acyl-CoA dehydrogenase (decanoyl-CoA) | NADH + H+ + (2E)-Decenoyl-CoA -> NAD + Decanoyl-CoA | cytosol | - | KALB_RS15375 and KALB_RS10975 and KALB_RS03120 and KALB_RS24735 | -
anteisopentadecanoyl-lipoteichoic acid synthesis (n=24), linked, glucose substituted | 24 UDP-glucose + Anteisopentadecanoyllipoteichoic acid (n=24), linked, unsubstituted <-> 24 UDP + Anteisopentadecanoyllipoteichoic acid (n=24), linked, glucose substituted | cytosol | 2.4.1.52 | KALB_RS09755 | -
2-Acetolactate methylmutase | ALCTT <-> 2-Oxo-3-hydroxyisovalerate | cytosol | 5.4.99.3 | KALB_RS36435 | -
3-Oxooctodecanoyl-ACP:malonyl-[acyl-carrier-protein] C-acyltransferase (decarboxylating) | hexadecanoyl-acp + Malonyl-acyl-carrierprotein- -> CO2 + ACP + 3-Oxooctodecanoyl-ACP | cytosol | 2.3.1.0 | KALB_RS30800 and KALB_RS28960 and KALB_RS09065 and KALB_RS11560 and KALB_RS28945 and KALB_RS14945 and KALB_RS30810 and KALB_RS17785 and KALB_RS11115 and KALB_RS30760 and KALB_RS09075 and KALB_RS30795 | -
3-Hydroxyoctodecanoyl-ACP:NADP+ oxidoreductase | NADPH + H+ + 3-Oxooctodecanoyl-ACP <-> NADP + 3-Hydroxyoctodecanoyl-ACP | cytosol | 1.1.1.0 | KALB_RS42720 and KALB_RS12475 and KALB_RS25175 and KALB_RS18930 and KALB_RS05575 and KALB_RS18570 and KALB_RS10460 and KALB_RS03390 and KALB_RS29475 and KALB_RS16950 and KALB_RS37630 and KALB_RS06895 and KALB_RS27750 and KALB_RS10985 and KALB_RS11310 and KALB_RS31570 and KALB_RS10795 and KALB_RS35415 and KALB_RS08665 and KALB_RS14830 and KALB_RS20075 and KALB_RS28690 and KALB_RS10765 and KALB_RS27645 and KALB_RS09270 and KALB_RS28930 and KALB_RS30630 and KALB_RS30790 and KALB_RS42955 and KALB_RS03515 and KALB_RS29535 and KALB_RS41385 and KALB_RS09015 and KALB_RS31970 and KALB_RS07990 and KALB_RS30415 and KALB_RS10605 | -
isopentadecanoyl-lipoteichoic acid synthesis (n=24), linked, N-acetylglucosamine substituted | 24 UDP-N-acetylglucosamine + Isopentadecanoyllipoteichoic acid (n=24), linked, unsubstituted <-> 24 UDP + Isopentadecanoyllipoteichoic acid (n=24), linked, N-acetyl-D-glucosamine | cytosol | 2.7.8.- | KALB_RS37420 and KALB_RS09835 | -
rxn04132 | H2O + 5-Hydroxyisourate -> CO2 + H+ + (R)-Allantoin | cytosol | - | - | -
D-mannose-6-phosphate aldose-ketose-isomerase | D-mannose-6-phosphate <-> D-fructose-6-phosphate | cytosol | 5.3.1.8 | KALB_RS38850 and KALB_RS37035 | -
ATP:D-fructose 6-phosphotransferase | ATP + D-Fructose <-> ADP + H+ + D-fructose-6-phosphate | cytosol | 2.7.1.1, 2.7.1.4 | KALB_RS03130 | -
D-glucose-6-phosphate aldose-ketose-isomerase | D-glucose-6-phosphate <-> D-fructose-6-phosphate | cytosol | 5.3.1.9 | KALB_RS13915 | -
ATP:5-dehydro-2-deoxy-D-gluconate 6-phosphotransferase | ATP + DKH <-> ADP + H+ + DKHP | cytosol | - | KALB_RS41960 and KALB_RS41970 | -
isoheptadecanoyl-lipoteichoic acid synthesis (n=24), linked, N-acetylglucosamine substituted | 24 UDP-N-acetylglucosamine + Isoheptadecanoyllipoteichoic acid (n=24), linked, unsubstituted <-> 24 UDP + Isoheptadecanoyllipoteichoic acid (n=24), linked, N-acetyl-D-glucosamine | cytosol | 2.7.8.- | KALB_RS37420 and KALB_RS09835 | -
FACOAL140(ISO) | ATP + CoA + fa1 -> PPi + AMP + fa1coa | cytosol | 6.2.1.3 | KALB_RS30465 and KALB_RS07305 and KALB_RS02850 and KALB_RS11830 and KALB_RS10950 and KALB_RS38450 and KALB_RS30670 and KALB_RS15765 and KALB_RS29360 and KALB_RS43845 and KALB_RS27140 and KALB_RS09765 and KALB_RS19555 and KALB_RS14730 and KALB_RS19485 and KALB_RS37840 and KALB_RS29020 and KALB_RS23385 and KALB_RS11125 and KALB_RS31890 and KALB_RS08960 and KALB_RS28860 and KALB_RS19215 and KALB_RS38135 and KALB_RS28510 and KALB_RS16880 and KALB_RS18155 and KALB_RS06890 and KALB_RS30605 and KALB_RS30240 and KALB_RS30575 and KALB_RS11100 and KALB_RS40135 and KALB_RS03905 and KALB_RS20445 and KALB_RS12805 and KALB_RS23480 and KALB_RS07310 and KALB_RS30140 and KALB_RS30975 and KALB_RS02215 and KALB_RS30965 and KALB_RS25185 and KALB_RS27640 and KALB_RS23395 and KALB_RS43850 and KALB_RS02220 and KALB_RS12775 and KALB_RS16860 and KALB_RS15915 and KALB_RS28450 and KALB_RS28005 and KALB_RS16395 and KALB_RS19325 and KALB_RS41085 and KALB_RS08975 and KALB_RS33155 and KALB_RS16120 | -
isotetradecanoyl-lipoteichoic acid synthesis (n=24), linked, glucose substituted | 24 UDP-glucose + Isotetradecanoyllipoteichoic acid (n=24), linked, unsubstituted <-> 24 UDP + Isotetradecanoyllipoteichoic acid (n=24), linked, glucose substituted | cytosol | 2.4.1.52 | KALB_RS09755 | -
beta-glucosidase (methyl-alpha-D-glucoside) | H2O + alpha-Methyl-D-glucoside <-> D-Glucose + Methanol | cytosol | 3.2.1.21 | KALB_RS11485 and KALB_RS00175 and KALB_RS34310 and KALB_RS05915 and KALB_RS16270 and KALB_RS43445 and KALB_RS08070 | -
D-glucose aldose-ketose-isomerase | D-Glucose <-> D-Fructose | cytosol | 5.3.1.5 | KALB_RS16495 | -
beta-glucosidase | H2O + beta-Methylglucoside <-> D-Glucose + Methanol | cytosol | 3.2.1.21 | KALB_RS11485 and KALB_RS00175 and KALB_RS05915 and KALB_RS34310 and KALB_RS16270 and KALB_RS43445 and KALB_RS08070 | -
4-methyl-trans-pent-2-enoyl-ACP:NAD+ oxidoreductase (A-specific) | NADH + H+ + 4-methyl-trans-pent-2-enoyl-ACP -> NAD + 4-methyl-pentanoyl-ACP | cytosol | 1.3.1.0 | KALB_RS14835 | -
12-methyl-trans-tridec-2-enoyl-ACP:NAD+ oxidoreductase (A-specific) | NADH + H+ + 12-methyl-trans-tridec-2-enoyl-ACP -> NAD + 12-methyl-tridecanoyl-ACP | cytosol | 1.3.1.0 | KALB_RS14835 | -
Glycerone phosphate phosphohydrolase (alkaline optimum) | H2O + Glycerone-phosphate -> Phosphate + Glycerone | cytosol | 3.1.3.1, 3.1.3.2 | KALB_RS25055 | -
4a-hydroxytetrahydrobiopterin hydro-lyase | 4a-Hydroxytetrahydrobiopterin <-> H2O + Dihydrobiopterin | cytosol | 4.2.1.96 | KALB_RS04515 | -
FACOAL170(ISO) | ATP + CoA + fa11 -> PPi + AMP + fa11coa | cytosol | 6.2.1.3 | KALB_RS30465 and KALB_RS07305 and KALB_RS02850 and KALB_RS11830 and KALB_RS10950 and KALB_RS38450 and KALB_RS15765 and KALB_RS30670 and KALB_RS29360 and KALB_RS43845 and KALB_RS14730 and KALB_RS37840 and KALB_RS19555 and KALB_RS27140 and KALB_RS19485 and KALB_RS09765 and KALB_RS29020 and KALB_RS11125 and KALB_RS23385 and KALB_RS08960 and KALB_RS31890 and KALB_RS28860 and KALB_RS19215 and KALB_RS38135 and KALB_RS28510 and KALB_RS16880 and KALB_RS18155 and KALB_RS06890 and KALB_RS30605 and KALB_RS30240 and KALB_RS30575 and KALB_RS40135 and KALB_RS11100 and KALB_RS03905 and KALB_RS20445 and KALB_RS12805 and KALB_RS23480 and KALB_RS07310 and KALB_RS30140 and KALB_RS30975 and KALB_RS02215 and KALB_RS30965 and KALB_RS25185 and KALB_RS27640 and KALB_RS23395 and KALB_RS43850 and KALB_RS02220 and KALB_RS12775 and KALB_RS16860 and KALB_RS15915 and KALB_RS28450 and KALB_RS28005 and KALB_RS16395 and KALB_RS19325 and KALB_RS41085 and KALB_RS08975 and KALB_RS33155 and KALB_RS16120 | -
isohexadecanoyl-lipoteichoic acid synthesis (n=24), linked, glucose substituted | 24 UDP-glucose + Isohexadecanoyllipoteichoic acid (n=24), linked, unsubstituted <-> 24 UDP + Isohexadecanoyllipoteichoic acid (n=24), linked, glucose substituted | cytosol | 2.4.1.52 | KALB_RS09755 | -
isoheptadecanoyl-lipoteichoic acid synthesis (n=24), linked, glucose substituted | 24 UDP-glucose + Isoheptadecanoyllipoteichoic acid (n=24), linked, unsubstituted <-> 24 UDP + Isoheptadecanoyllipoteichoic acid (n=24), linked, glucose substituted | cytosol | 2.4.1.52 | KALB_RS09755 | -
stearoyl-lipoteichoic acid synthesis (n=24), linked, N-acetylglucosamine substituted | 24 UDP-N-acetylglucosamine + Stearoyllipoteichoic acid (n=24), linked, unsubstituted <-> 24 UDP + Stearoyllipoteichoic acid (n=24), linked, N-acetyl-D-glucosamine | cytosol | 2.7.8.- | KALB_RS37420 and KALB_RS09835 | -
FACOAL150(ISO) | ATP + CoA + fa3 -> PPi + AMP + fa3coa | cytosol | 6.2.1.3 | KALB_RS30465 and KALB_RS07305 and KALB_RS02850 and KALB_RS11830 and KALB_RS10950 and KALB_RS38450 and KALB_RS30670 and KALB_RS15765 and KALB_RS29360 and KALB_RS43845 and KALB_RS27140 and KALB_RS09765 and KALB_RS19555 and KALB_RS37840 and KALB_RS19485 and KALB_RS14730 and KALB_RS29020 and KALB_RS11125 and KALB_RS23385 and KALB_RS31890 and KALB_RS08960 and KALB_RS28860 and KALB_RS19215 and KALB_RS38135 and KALB_RS28510 and KALB_RS16880 and KALB_RS18155 and KALB_RS06890 and KALB_RS30605 and KALB_RS30240 and KALB_RS30575 and KALB_RS11100 and KALB_RS40135 and KALB_RS03905 and KALB_RS20445 and KALB_RS12805 and KALB_RS23480 and KALB_RS07310 and KALB_RS30140 and KALB_RS30975 and KALB_RS02215 and KALB_RS30965 and KALB_RS25185 and KALB_RS27640 and KALB_RS23395 and KALB_RS43850 and KALB_RS02220 and KALB_RS12775 and KALB_RS16860 and KALB_RS15915 and KALB_RS28450 and KALB_RS28005 and KALB_RS16395 and KALB_RS19325 and KALB_RS41085 and KALB_RS08975 and KALB_RS33155 and KALB_RS16120 | -
Dihydrolipoamide:NAD+ oxidoreductase | NAD + Dihydrolipoamide <-> NADH + H+ + Lipoamide | cytosol | 1.8.1.4 | KALB_RS09555 or KALB_RS39235 | -
isohexadecanoyl-lipoteichoic acid synthesis (n=24), linked, N-acetylglucosamine substituted | 24 UDP-N-acetylglucosamine + Isohexadecanoyllipoteichoic acid (n=24), linked, unsubstituted <-> 24 UDP + Isohexadecanoyllipoteichoic acid (n=24), linked, N-acetyl-D-glucosamine | cytosol | 2.7.8.- | KALB_RS37420 and KALB_RS09835 | -
6-phospho-beta-D-glucosyl-(1->4)-D-glucose 6-phosphoglucohydrolase | H2O + cellobiose 6-phoshate -> D-Glucose + D-glucose-6-phosphate | cytosol | 3.2.1.86 | KALB_RS17410 and KALB_RS02345 | -
8-methyl-trans-non-2-enoyl-ACP:NAD+ oxidoreductase (A-specific) | NADH + H+ + 8-methyl-trans-non-2-enoyl-ACP -> NAD + 8-methyl-nonanoyl-ACP | cytosol | 1.3.1.0 | KALB_RS14835 | -
1,4-alpha-glucan-branching enzyme | Phosphate + Glycogen <-> Glucose-1-phosphate + glycogen(n-1) | cytosol | - | KALB_RS36865 | -
acyl-CoA dehydrogenase (dodecanoyl-CoA) | NADH + H+ + (2E)-Dodecenoyl-CoA -> NAD + Lauroyl-CoA | cytosol | - | KALB_RS15375 and KALB_RS10975 and KALB_RS03120 and KALB_RS24735 | -
rxn04133 | H2O + 5-Hydroxyisourate -> CO2 + H+ + Allantoin | cytosol | - | - | -
Allantoin amidohydrolase | H2O + Allantoin <-> Allantoate | cytosol | 3.5.2.5 | KALB_RS22085 | -
Nomega,Nomega'-dimethyl-L-arginine dimethylamidohydrolase | H2O + NG,NG-Dimethyl-L-arginine -> Citrulline + (CH3)2NH | cytosol | 3.5.3.18 | KALB_RS40700 | -
Acetamide amidohydrolase | H2O + Acetamide -> NH3 + Acetate | cytosol | 3.5.1.4 | KALB_RS34705 | -
stearoyl-lipoteichoic acid synthesis (n=24), linked, glucose substituted | 24 UDP-glucose + Stearoyllipoteichoic acid (n=24), linked, unsubstituted <-> 24 UDP + Stearoyllipoteichoic acid (n=24), linked, glucose substituted | cytosol | 2.4.1.52 | KALB_RS09755 | -
myristoyl-lipoteichoic acid synthesis (n=24), linked, N-acetylglucosamine substituted | 24 UDP-N-acetylglucosamine + Myristoyllipoteichoic acid (n=24), linked, unsubstituted <-> 24 UDP + Myristoyllipoteichoic acid (n=24), linked, N-acetyl-D-glucosamine | cytosol | 2.7.8.- | KALB_RS37420 and KALB_RS09835 | -
Cystathionine L-homocysteine-lyase (deaminating) | H2O + Cystathionine -> NH3 + Pyruvate + Homocysteine | cytosol | 4.4.1.8 | KALB_RS29965 | -
2-Acetolactate pyruvate-lyase (carboxylating) | TPP + ALCTT <-> Pyruvate + 2-Hydroxyethyl-ThPP | cytosol | 2.2.1.6 | KALB_RS36440 and KALB_RS36445 | -
(S)-2-Aceto-2-hydroxybutanoate pyruvate-lyase (carboxylating) | 2-Oxobutyrate + 2-Hydroxyethyl-ThPP <-> TPP + 2-Aceto-2-hydroxybutanoate | cytosol | 2.2.1.6 | KALB_RS36440 and KALB_RS36445 | -
trans-Octodec-2-enoyl-ACP:NAD+ oxidoreductase (A-specific) | NADH + H+ + trans-Octodec-2-enoyl-ACP -> NAD + Octodecanoyl-ACP | cytosol | 1.3.1.0 | KALB_RS14835 | -
2-Methylpropanoyl-CoA:oxygen 2,3-oxidoreductase | O2 + 2 Isobutyryl-CoA -> 2 H2O + 2 Methacrylyl-CoA | cytosol | 1.3.99.2 | KALB_RS33365 and KALB_RS25220 and KALB_RS27105 and KALB_RS25195 and KALB_RS39010 and KALB_RS34180 and KALB_RS28920 and KALB_RS10745 and KALB_RS15465 | -
isotetradecanoyl-lipoteichoic acid synthesis (n=24), linked, N-acetylglucosamine substituted | 24 UDP-N-acetylglucosamine + Isotetradecanoyllipoteichoic acid (n=24), linked, unsubstituted <-> 24 UDP + Isotetradecanoyllipoteichoic acid (n=24), linked, N-acetyl-D-glucosamine | cytosol | 2.7.8.- | KALB_RS37420 and KALB_RS09835 | -
palmitoyl-1-acylglycerol-3-phosphate O-acyltransferase | Palmitoyl-CoA + 1-hexadecanoyl-sn-glycerol 3-phosphate -> CoA + 1,2-dihexadecanoyl-sn-glycerol 3-phosphate | cytosol | 2.3.1.51 | KALB_RS36320 and KALB_RS14230 and KALB_RS42320 and KALB_RS38190 and KALB_RS09805 and KALB_RS33095 and KALB_RS36690 | -
stearoyl-cardiolipin synthase | 2 Phosphatidylglycerol dioctadecanoyl -> Glycerol + Stearoylcardiolipin (B. subtilis) | cytosol | - | - | -
2-octaprenyl-6-methoxyphenol hydroxylase | O2 + 2-Octaprenyl-6-methoxyphenol -> H2O + 2-Octaprenyl-6-methoxy-1,4-benzoquinone | cytosol | - | - | -
S-Adenosyl-L-methionine hydrolase | H+ + 5-Methylthioadenosine + L-Homoserine -> H2O + S-Adenosyl-L-methionine | cytosol | 3.3.1.2 | - | -
Methyltransferase | S-Adenosyl-L-methionine + Tetrahydropteroyltri-L-glutamate -> S-Adenosyl-homocysteine + H+ + 5-Methyltetrahydropteroyltri-L-glutamate | cytosol | 2.1.1.- | KALB_RS10230 | -
peptide-methionine:thioredoxin-disulfide S-oxidoreductase | H2O + trdox + Peptide-L-methionine <-> trdrd + Peptide-L-methionine (R)-S-oxide | cytosol | 1.8.4.12 | KALB_RS33430 | -
hydrogen peroxide reductase (thioredoxin) | H2O2 + trdrd -> 2 H2O + trdox | cytosol | 1.11.1.- | KALB_RS00315 and KALB_RS26270 and KALB_RS43455 and KALB_RS41875 | -